Organism: Homo sapiens
Category: Metabolite Pathway / Metabolic

Summary:
A triglyceride (TG, triacylglycerol, TAG, or triacylglyceride) is an ester derived from glycerol and three fatty acids. Triglycerides are the main constituents of body fat in humans and other animals, as well as vegetable fat. They are also present in the blood to enable the bidirectional transference of adipose fat and blood glucose from the liver, and are a major component of human skin oils. (Wikipedia) De novo biosynthesis of triglycerides is also known as the phosphatidic acid pathway, and it is mainly associated with the liver and adipose tissue. All membrane-localized enzymes are coloured dark green in the image. First, dihydroxyacetone phosphate (or glycerone phosphate) from glycolysis is used by the cytosolic enzyme glycerol-3-phosphate dehydrogenase [NAD(+)] to synthesize sn-glycerol 3-phosphate. Second, the mitochondrial outer membrane enzyme glycerol-3-phosphate acyltransferase esterifies an acyl-group to the sn-1 position of sn-glycerol 3-phosphate to form 1-acyl-sn-glycerol 3-phosphate (lysophosphatidic acid or LPA). The next three steps are localized to the endoplasmic reticulum membrane. The enzyme 1-acyl-sn-glycerol-3-phosphate acyltransferase converts LPA into phosphatidic acid (1,2-diacyl-sn-glycerol 3-phosphate) by esterifying an acyl-group to the sn-2 position of the glycerol backbone. Next, magnesium-dependent phosphatidate phosphatase catalyzes the conversion of phosphatidic acid into diacylglycerol. Last, the enzyme diacylglycerol O-acyltransferase synthesizes triacylglycerol from diacylglycerol and a fatty acyl-CoA.

Steps:
1. NADH + Dihydroxyacetone phosphate + Hydrogen Ion => NAD + Glycerol 3-phosphate; enzyme: Glycerol-3-phosphate dehydrogenase [NAD(+)], cytoplasmic (GPD1)
2. Dihomo-gamma-Linolenoyl-CoA + Glycerol 3-phosphate => Coenzyme A + LPA(20:3(8Z,11Z,14Z)/0:0); enzyme: Glycerol-3-phosphate acyltransferase 1, mitochondrial (GPAM)
3. Dihomo-gamma-Linolenoyl-CoA + LPA(20:3(8Z,11Z,14Z)/0:0) => Coenzyme A + PA(20:3(8Z,11Z,14Z)/20:3(8Z,11Z,14Z)); enzyme: 1-acyl-sn-glycerol-3-phosphate acyltransferase alpha (AGPAT1)
4. Water + PA(20:3(8Z,11Z,14Z)/20:3(8Z,11Z,14Z)) => DG(20:3(8Z,11Z,14Z)/20:3(8Z,11Z,14Z)/0:0) + Phosphate; enzyme: Phosphatidate phosphatase LPIN1 (LPIN1)
5. alpha-Linolenoyl-CoA + DG(20:3(8Z,11Z,14Z)/20:3(8Z,11Z,14Z)/0:0) => Coenzyme A + TG(20:3(8Z,11Z,14Z)/20:3(8Z,11Z,14Z)/18:3(9Z,12Z,15Z)); enzyme: Diacylglycerol O-acyltransferase 1 (DGAT1)

Linked pathways:
Glycolysis via Dihydroxyacetone phosphate

Proteins:
Glycerol-3-phosphate acyltransferase 1, mitochondrial (GPAM, Q9HCL2); Glycerol-3-phosphate dehydrogenase [NAD(+)], cytoplasmic (GPD1, P21695); 1-acyl-sn-glycerol-3-phosphate acyltransferase alpha (AGPAT1, Q99943); Diacylglycerol O-acyltransferase 1 (DGAT1, O75907); Phosphatidate phosphatase LPIN1 (LPIN1, Q14693)

Metabolites:
Coenzyme A; DG(20:3(8Z,11Z,14Z)/20:3(8Z,11Z,14Z)/0:0); Dihomo-gamma-Linolenoyl-CoA; Dihydroxyacetone phosphate; Glycerol 3-phosphate; Hydrogen Ion; LPA(20:3(8Z,11Z,14Z)/0:0); NAD; NADH; PA(20:3(8Z,11Z,14Z)/20:3(8Z,11Z,14Z)); Phosphate; TG(20:3(8Z,11Z,14Z)/20:3(8Z,11Z,14Z)/18:3(9Z,12Z,15Z)); Water; alpha-Linolenoyl-CoA

References:
PMID 18238778, PMID 21873652, PMID 16214399, PMID 8944226, PMID 24549054, PMID 7772607, PMID 14702039, PMID 17974005

Pathway: De Novo Triacylglycerol Biosynthesis TG(20:3(8Z,11Z,14Z)/20:3(8Z,11Z,14Z)/18:3(9Z,12Z,15Z)) (SMP0035120, PW036022)